Oxidative Phosphorylation in Escherichia coli (genome 562.50637)
Subsystem of BiGGr 562_50637, a genome-scale metabolic model of Escherichia coli (genome 562.50637). It holds 52 reactions and 87 genes.
The model file names no subsystems; reactions are grouped by the subsystem or pathway that their identifiers have in BiGG, VMH, KEGG or MetaCyc, so a group may be only a fragment of its pathway.

reaction | equation | compartment | EC | gene rule | PMID
glycerol-3-phosphate dehydrogenase (ubiquinone-8) | sn-glycerol 3-phosphate(2-) + ubiquinone-8 → glycerone phosphate(2-) + ubiquinol-8 | cytosol | - | (BPFPEAIK_05179 and BPFPEAIK_05178 and BPFPEAIK_05174) or BPFPEAIK_00355 | -
gamma-butyrobetainyl-CoA: carnitine CoA transferase | gamma-butyrobetainyl-CoA(3-) + (R)-carnitine ⇌ (R)-carnitinyl-CoA(3-) + 4-(trimethylammonio)butanoate | cytosol | 2.8.3.21 | BPFPEAIK_01920 | -
crotonobetainyl-CoA: carnitine CoA transferase | (R)-carnitine + (E)-4-(trimethylammonio)but-2-enoyl-CoA(3-) ⇌ (R)-carnitinyl-CoA(3-) + (E)-4-(trimethylammonio)but-2-enoate | cytosol | 2.8.3.21 | BPFPEAIK_01920 | -
Carnityl-CoA dehydratse | (R)-carnitinyl-CoA(3-) ⇌ (E)-4-(trimethylammonio)but-2-enoyl-CoA(3-) + water | cytosol | 4.2.1.149 | BPFPEAIK_01917 | -
carnitine-CoA racemase | (R)-carnitinyl-CoA(3-) ⇌ (S)-carnitinyl-CoA(3-) | cytosol | 5.1.1 | BPFPEAIK_01917 | -
Crotonobetaine-CoA Ligase | ATP(4-) + coenzyme A(4-) + (E)-4-(trimethylammonio)but-2-enoate → ADP(3-) + (E)-4-(trimethylammonio)but-2-enoyl-CoA(3-) + hydrogenphosphate | cytosol | - | BPFPEAIK_01919 | -
ATP synthase (four protons for one ATP) (periplasm) | ADP(3-) [cytosol] + 4 hydron [periplasm] + hydrogenphosphate [cytosol] ⇌ ATP(4-) [cytosol] + water [cytosol] + 3 hydron [cytosol] | several | 3.6.3.14 | GAP | -
polyphosphate kinase | ATP(4-) + diphosphate(3-) → ADP(3-) + triphosphate(4-) | cytosol | - | BPFPEAIK_05525 | -
polyphosphate kinase | ATP(4-) + hydrogenphosphate → ADP(3-) + diphosphate(3-) | cytosol | - | BPFPEAIK_05525 | -
D-Carnitine-CoA Ligase | ATP(4-) + coenzyme A(4-) + (S)-carnitine → ADP(3-) + (S)-carnitinyl-CoA(3-) + hydrogenphosphate | cytosol | - | BPFPEAIK_01919 | -
Carnitine-CoA Ligase | ATP(4-) + coenzyme A(4-) + (R)-carnitine → ADP(3-) + (R)-carnitinyl-CoA(3-) + hydrogenphosphate | cytosol | - | BPFPEAIK_01921 | -
NADH dehydrogenase (demethylmenaquinone-8 & 0 protons) | 2-demethylmenaquinone-8 + hydron + NADH(2-) → 2-demethylmenaquinol-8 + NAD(1-) | cytosol | - | BPFPEAIK_03513 or BPFPEAIK_03301 or BPFPEAIK_01933 or BPFPEAIK_00815 | -
Trimethylamine N-oxide reductase (demethylmenaquinol 8) | 2-demethylmenaquinol-8 + hydron + trimethylamine N-oxide → 2-demethylmenaquinone-8 + water + trimethylammonium | cytosol | - | BPFPEAIK_03128 and BPFPEAIK_03130 and BPFPEAIK_03127 | -
glycerol-3-phosphate dehydrogenase (demethylmenaquinone-8) | 2-demethylmenaquinone-8 + sn-glycerol 3-phosphate(2-) → 2-demethylmenaquinol-8 + glycerone phosphate(2-) | cytosol | 1.1.99.5 | BPFPEAIK_05179 and BPFPEAIK_05178 and BPFPEAIK_05174 | -
Dimethyl sulfoxide reductase (Demethylmenaquinol 8) | 2-demethylmenaquinol-8 + dimethyl sulfoxide → 2-demethylmenaquinone-8 + dimethyl sulfide + water | cytosol | - | BPFPEAIK_03128 and BPFPEAIK_03130 and BPFPEAIK_03127 | -
NADPH Quinone Reductase (2-Demethylmenaquinone-8) | 2-demethylmenaquinone-8 + hydron + NADPH(4-) → 2-demethylmenaquinol-8 + NADP(3-) | cytosol | - | BPFPEAIK_06395 | -
Trimethylamine N-oxide reductase (demethylmenaquinol 8) (periplasm) | 2-demethylmenaquinol-8 [cytosol] + hydron [periplasm] + trimethylamine N-oxide [periplasm] → 2-demethylmenaquinone-8 [cytosol] + water [periplasm] + trimethylammonium [periplasm] | several | - | (BPFPEAIK_03292 and BPFPEAIK_03289) or (BPFPEAIK_04630 and BPFPEAIK_04633) | -
Hydrogenase (Demethylmenaquinone-8: 2 protons) (periplasm) | 2-demethylmenaquinone-8 [cytosol] + dihydrogen [cytosol] + 2 hydron [cytosol] → 2-demethylmenaquinol-8 [cytosol] + 2 hydron [periplasm] | several | 1.18.99.1 | (BPFPEAIK_03254 and BPFPEAIK_03256 and BPFPEAIK_03252) or (BPFPEAIK_06354 and BPFPEAIK_06358 and BPFPEAIK_06357 and BPFPEAIK_06355) | -
Dimethyl sulfoxide reductase (Demethylmenaquinol 8) (periplasm) | 2-demethylmenaquinol-8 [cytosol] + dimethyl sulfoxide [periplasm] → 2-demethylmenaquinone-8 [cytosol] + dimethyl sulfide [periplasm] + water [periplasm] | several | - | BPFPEAIK_04630 and BPFPEAIK_04633 | -
NADH dehydrogenase (demethylmenaquinone-8 & 3 protons) (periplasm) | 2-demethylmenaquinone-8 [cytosol] + 4 hydron [cytosol] + NADH(2-) [cytosol] → 2-demethylmenaquinol-8 [cytosol] + 3 hydron [periplasm] + NAD(1-) [cytosol] | several | 1.6.5.3 | GAP | -
NAD(P) transhydrogenase (periplasm) | 2 hydron [periplasm] + NADH(2-) [cytosol] + NADP(3-) [cytosol] → 2 hydron [cytosol] + NAD(1-) [cytosol] + NADPH(4-) [cytosol] | several | 1.6.1.1 | BPFPEAIK_04240 and BPFPEAIK_04242 | -
NADH dehydrogenase (menaquinone-8 & 0 protons) | hydron + menaquinone-8 + NADH(2-) → menaquinol-8 + NAD(1-) | cytosol | - | BPFPEAIK_03513 or BPFPEAIK_00815 or BPFPEAIK_01933 or BPFPEAIK_03301 | -
Dimethyl sulfoxide reductase (Menaquinol 8) | dimethyl sulfoxide + menaquinol-8 → dimethyl sulfide + water + menaquinone-8 | cytosol | - | (BPFPEAIK_04223 and BPFPEAIK_04224 and BPFPEAIK_04221 and BPFPEAIK_04219) or ((BPFPEAIK_03128 and BPFPEAIK_03130 and BPFPEAIK_03127) and (BPFPEAIK_03129 and BPFPEAIK_03124) and BPFPEAIK_03125) or ((BPFPEAIK_03129 and BPFPEAIK_03124) and BPFPEAIK_03125) | -
glycerol-3-phosphate dehydrogenase (menaquinone-8) | sn-glycerol 3-phosphate(2-) + menaquinone-8 → glycerone phosphate(2-) + menaquinol-8 | cytosol | - | BPFPEAIK_05179 and BPFPEAIK_05178 and BPFPEAIK_05174 | -
Trimethylamine N-oxide reductase (menaquinol 8) | hydron + menaquinol-8 + trimethylamine N-oxide → water + menaquinone-8 + trimethylammonium | cytosol | - | (BPFPEAIK_03128 and BPFPEAIK_03130 and BPFPEAIK_03127) or (BPFPEAIK_04223 and BPFPEAIK_04224 and BPFPEAIK_04221 and BPFPEAIK_04219) | -
Hydrogenase (menaquinone8: 2 protons) (periplasm) | dihydrogen [cytosol] + 2 hydron [cytosol] + menaquinone-8 [cytosol] → 2 hydron [periplasm] + menaquinol-8 [cytosol] | several | - | (BPFPEAIK_03254 and BPFPEAIK_03256 and BPFPEAIK_03252) or (BPFPEAIK_06354 and BPFPEAIK_06358 and BPFPEAIK_06357 and BPFPEAIK_06355) | -
Trimethylamine N-oxide reductase (menaquinol 8) (periplasm) | hydron [periplasm] + menaquinol-8 [cytosol] + trimethylamine N-oxide [periplasm] → water [periplasm] + menaquinone-8 [cytosol] + trimethylammonium [periplasm] | several | - | (BPFPEAIK_03292 and BPFPEAIK_03289) or (BPFPEAIK_04630 and BPFPEAIK_04633) | -
L-Lactate dehydrogenase (menaquinone) | (S)-lactate + menaquinone-8 → menaquinol-8 + pyruvate | cytosol | 1.1.2.3 | (BPFPEAIK_02268 and BPFPEAIK_02271 and BPFPEAIK_02269) or BPFPEAIK_00645 | -
Nitrate reductase (Menaquinol-8) (periplasm) | 2 hydron [cytosol] + menaquinol-8 [cytosol] + nitrate [cytosol] → water [cytosol] + 2 hydron [periplasm] + menaquinone-8 [cytosol] + nitrite [cytosol] | several | - | (BPFPEAIK_04080 and BPFPEAIK_04081 and BPFPEAIK_04079 and BPFPEAIK_04076) or (BPFPEAIK_03740 and BPFPEAIK_03746 and BPFPEAIK_03744 and BPFPEAIK_03742) | -
NADPH Quinone Reductase (Menaquinone-8) | hydron + menaquinone-8 + NADPH(4-) → menaquinol-8 + NADP(3-) | cytosol | - | BPFPEAIK_06395 | -
Dimethyl sulfoxide reductase (Menaquinol 8) (periplasm) | dimethyl sulfoxide [periplasm] + menaquinol-8 [cytosol] → dimethyl sulfide [periplasm] + water [periplasm] + menaquinone-8 [cytosol] | several | - | BPFPEAIK_04630 and BPFPEAIK_04633 | -
Formate Dehydrogenase (menaquinone-8) (periplasm) | formate [periplasm] + 2 hydron [cytosol] + menaquinone-8 [cytosol] → carbon dioxide [periplasm] + hydron [periplasm] + menaquinol-8 [cytosol] | several | - | (BPFPEAIK_04088 and BPFPEAIK_04093 and BPFPEAIK_04092) or (BPFPEAIK_01097 and BPFPEAIK_01101 and BPFPEAIK_01096) | -
cytochrome oxidase bd (menaquinol-8: 2 protons) (periplasm) | 2 hydron [cytosol] + menaquinol-8 [cytosol] + 0.5 dioxygen [cytosol] → water [cytosol] + 2 hydron [periplasm] + menaquinone-8 [cytosol] | several | - | BPFPEAIK_03260 and BPFPEAIK_03262 | -
NADH dehydrogenase (menaquinone-8 & 3 protons) (periplasm) | 4 hydron [cytosol] + menaquinone-8 [cytosol] + NADH(2-) [cytosol] → 3 hydron [periplasm] + menaquinol-8 [cytosol] + NAD(1-) [cytosol] | several | 1.6.5.3 | GAP | -
quinol monooxygenase (menaquinol 8) | menaquinol-8 + 2 dioxygen → 2 hydron + menaquinone-8 + 2 superoxide | cytosol | - | BPFPEAIK_06396 | -
Thioredoxin reductase (NADPH) | Oxidized thioredoxin + hydron + NADPH(4-) → Reduced thioredoxin + NADP(3-) | cytosol | - | (BPFPEAIK_03116 and BPFPEAIK_00923) or (BPFPEAIK_05651 and BPFPEAIK_03116) | -
nitrite Reductase (NADH) | 5 hydron + 3 NADH(2-) + nitrite → 2 water + 3 NAD(1-) + ammonium | cytosol | 1.7.1.15, 1.7.1.4 | BPFPEAIK_00265 and BPFPEAIK_00264 | -
NAD transhydrogenase | NAD(1-) + NADPH(4-) → NADH(2-) + NADP(3-) | cytosol | 1.6.1.1, 1.6.1.2, 1.6.1.3 | BPFPEAIK_01240 | -
NADH dehydrogenase (ubiquinone-8 ) | hydron + NADH(2-) + ubiquinone-8 → NAD(1-) + ubiquinol-8 | cytosol | - | BPFPEAIK_03513 or BPFPEAIK_01933 or BPFPEAIK_00815 or BPFPEAIK_03301 | -
NADH dehydrogenase (ubiquinone-8 & 3 protons) (periplasm) | 4 hydron [cytosol] + NADH(2-) [cytosol] + ubiquinone-8 [cytosol] → 3 hydron [periplasm] + NAD(1-) [cytosol] + ubiquinol-8 [cytosol] | several | 1.6.5.3 | ((BPFPEAIK_06173 and BPFPEAIK_06174) and BPFPEAIK_05229) and BPFPEAIK_05232 | -
cytochrome oxidase bd (ubiquinol-8: 2 protons) (periplasm) | 2 hydron [cytosol] + 0.5 dioxygen [cytosol] + ubiquinol-8 [cytosol] → water [cytosol] + 2 hydron [periplasm] + ubiquinone-8 [cytosol] | several | - | (BPFPEAIK_03260 and BPFPEAIK_03262) or (BPFPEAIK_02881 and BPFPEAIK_02878 and BPFPEAIK_02882) | -
NADPH Quinone Reductase (Ubiquinone-8) | hydron + NADPH(4-) + ubiquinone-8 → NADP(3-) + ubiquinol-8 | cytosol | - | BPFPEAIK_06395 | -
Nitrate reductase (Ubiquinol-8) (periplasm) | 2 hydron [cytosol] + nitrate [cytosol] + ubiquinol-8 [cytosol] → water [cytosol] + 2 hydron [periplasm] + nitrite [cytosol] + ubiquinone-8 [cytosol] | several | - | (BPFPEAIK_04080 and BPFPEAIK_04081 and BPFPEAIK_04079 and BPFPEAIK_04076) or (BPFPEAIK_03740 and BPFPEAIK_03746 and BPFPEAIK_03744 and BPFPEAIK_03742) | -
hydrogenase (ubiquinone-8: 2 protons) (periplasm) | dihydrogen [cytosol] + 2 hydron [cytosol] + ubiquinone-8 [cytosol] → 2 hydron [periplasm] + ubiquinol-8 [cytosol] | several | - | (BPFPEAIK_03254 and BPFPEAIK_03256 and BPFPEAIK_03252) or (BPFPEAIK_06354 and BPFPEAIK_06358 and BPFPEAIK_06357 and BPFPEAIK_06355) or (BPFPEAIK_05934 and BPFPEAIK_05935 and BPFPEAIK_05937 and BPFPEAIK_05930 and BPFPEAIK_05931 and BPFPEAIK_05929) | -
cytochrome oxidase bo3 (ubiquinol-8: 4 protons) (periplasm) | 4 hydron [cytosol] + 0.5 dioxygen [cytosol] + ubiquinol-8 [cytosol] → water [cytosol] + 4 hydron [periplasm] + ubiquinone-8 [cytosol] | several | - | BPFPEAIK_02462 | -
formate dehydrogenase (quinone-8) (periplasm) | formate [periplasm] + 2 hydron [cytosol] + ubiquinone-8 [cytosol] → carbon dioxide [periplasm] + hydron [periplasm] + ubiquinol-8 [cytosol] | several | - | (BPFPEAIK_01097 and BPFPEAIK_01101 and BPFPEAIK_01096) or (BPFPEAIK_04088 and BPFPEAIK_04093 and BPFPEAIK_04092) | -
pyruvate oxidase | water + pyruvate + ubiquinone-8 → acetate + carbon dioxide + ubiquinol-8 | cytosol | - | BPFPEAIK_03085 | -
Glucose dehydrogenase (ubiquinone-8 as acceptor) (periplasm) | D-glucopyranose [periplasm] + water [periplasm] + ubiquinone-8 [cytosol] → D-gluconate [periplasm] + hydron [periplasm] + ubiquinol-8 [cytosol] | several | - | BPFPEAIK_02049 or BPFPEAIK_03037 | -
L-Lactate dehydrogenase (ubiquinone) | (S)-lactate + ubiquinone-8 → pyruvate + ubiquinol-8 | cytosol | 1.1.2.3 | (BPFPEAIK_02271 and BPFPEAIK_02268 and BPFPEAIK_02269) or BPFPEAIK_00645 | -
D-lactate dehydrogenase | (R)-lactate + ubiquinone-8 → pyruvate + ubiquinol-8 | cytosol | - | BPFPEAIK_05015 | -
quinol monooxygenase (Ubiquinol-8) | 2 dioxygen + ubiquinol-8 → 2 hydron + 2 superoxide + ubiquinone-8 | cytosol | - | BPFPEAIK_06396 | -
succinate dehydrogenase (irreversible) | ubiquinone-8 + succinate(2-) → fumarate(2-) + ubiquinol-8 | cytosol | - | BPFPEAIK_02858 and BPFPEAIK_02859 and BPFPEAIK_02860 and BPFPEAIK_02862 | -